One subsystem of AGORA2 Staphylococcus aureus M0822, a genome-scale metabolic model of Staphylococcus aureus M0822, version 2.01: 11 reactions and 11 genes.

- D-Erythrose 4-phosphate + H2O + Phosphoenolpyruvate -> 2-Dehydro-3-deoxy-D-arabino-heptonate 7-phosphate + phosphate in the cytosol. 3-deoxy-D-arabino-heptulosonate 7-phosphate synthetase (EC 4.1.2.15), encoded by B463_RS12070 and unknown genes. MetaNetX MNXR1486.
- 2-Dehydro-3-deoxy-D-arabino-heptonate 7-phosphate -> 3-Dehydroquinate + phosphate in the cytosol. 3-dehydroquinate synthase (EC 4.2.3.4), encoded by B463_RS10755. MetaNetX MNXR1594.
- 3-Dehydroquinate -> 3-Dehydroshikimate + H2O in the cytosol. 3-dehydroquinate dehydratase, irreversible (EC 4.2.1.10), encoded by B463_RS07725. MetaNetX MNXR55233.
- 3-Dehydroshikimate + H+ + NADPH <-> NADP+ + Shikimate in the cytosol. shikimate dehydrogenase (EC 1.1.1.25), encoded by B463_RS11390. MetaNetX MNXR55917.
- ATP + Shikimate -> ADP + H+ + Shikimate 5-phosphate in the cytosol. shikimate kinase (EC 2.7.1.71), encoded by 1213727.3.1410_1.peg. MetaNetX MNXR4842.
- Phosphoenolpyruvate + Shikimate 5-phosphate <-> 5-O-(1-Carboxyvinyl)-3-phosphoshikimate + phosphate in the cytosol. 3-phosphoshikimate 1-carboxyvinyltransferase (EC 2.5.1.19), encoded by 1213727.3.1335_6.peg. MetaNetX MNXR4464.
- 5-O-(1-Carboxyvinyl)-3-phosphoshikimate -> chorismate + phosphate in the cytosol. chorismate synthase (EC 4.2.3.5), encoded by 1213727.3.1337.peg. MetaNetX MNXR1160.
- chorismate -> Prephenate in the cytosol. chorismate mutase (EC 5.4.99.5), encoded by 1213727.3.1605_10.peg. MetaNetX MNXR1159.
- L-Arogenate + Oxaloacetate <-> L-aspartate + Prephenate in the cytosol. L-arogenate:2-oxoglutarate aminotransferase (EC 2.6.1.57), encoded by 1213727.3.1868_21.peg or 1213727.3.644_17.peg. MetaNetX MNXR8691.
- H+ + Prephenate -> CO2 + H2O + keto-phenylpyruvate in the cytosol. prephenate dehydratase (EC 4.2.1.51), encoded by 1213727.3.1847_13.peg. MetaNetX MNXR4404.
- 2-Oxoglutarate + L-phenylalanine <-> L-glutamate + keto-phenylpyruvate in the cytosol. Phenylalanine Transaminase (EC 2.6.1.1, 2.6.1.42, 2.6.1.5, 2.6.1.57, 2.6.1.58, 2.6.1.9), encoded by 1213727.3.1868_21.peg or 1213727.3.644_17.peg. Rhea 25155; KEGG R00694; MetaNetX MNXR102631.

Subsystem: Phenylalanine metabolism